E_coli_HM605 (behzadk/ParaGEM): Glyoxylate Metabolism
Organism: an organism or community that the file does not name
4 reactions and 5 genes.
The model file names no subsystems; reactions are grouped by the subsystem or pathway that their identifiers have in BiGG, VMH, KEGG or MetaCyc, so a group may be only a fragment of its pathway.

- 2 Glyoxylate + H+ → 2-Hydroxy-3-oxopropanoate + CO2 in the cytosol. Glyoxalate carboligase (EC 4.1.1.47), encoded by EIL75633_1.
- ATP + (R)-Glycerate → 3-Phospho-D-glycerate + ADP + H+ in the cytosol. Glycerate kinase (EC 2.7.1.31), encoded by EIL73478_1 or EIL75627_1.
- Glyoxylate + H+ + NADH → Glycolate + NAD+ in the cytosol. Glycolate dehydrogenase (NAD) (EC 1.1.1.79), encoded by EIL76795_1 or EIL79805_1.
- Glyoxylate + H+ + NADPH → Glycolate + NADP+ in the cytosol. Glycolate dehydrogenase (NADP) (EC 1.1.1.79), encoded by EIL76795_1 or EIL79805_1.

Genes: EIL75633_1, EIL73478_1, EIL75627_1, EIL76795_1, EIL79805_1